One subsystem of AGORA2 Escherichia coli 90 2281, a genome-scale metabolic model of Escherichia coli 90 2281, version 2.01: 1139 reactions (part 4 of 5).

682. Glucuronate transport in via proton symport Ketoprofen Glucuronide, periplasmatic
   H+ [periplasm] + Ketoprofen Glucuronide [periplasm] → H+ [cytosol] + Ketoprofen Glucuronide [cytosol]

683. beta-glucuronidase reaction product export Ketoprofen (2-(3-Benzoylphenyl)Propionic Acid), periplasmatic
   Ketoprofen (2-(3-Benzoylphenyl)Propionic Acid) [cytosol] → Ketoprofen (2-(3-Benzoylphenyl)Propionic Acid) [periplasm]

684. Ketoprofen (2-(3-Benzoylphenyl)Propionic Acid) diffusion extracellular to periplasm
   Ketoprofen (2-(3-Benzoylphenyl)Propionic Acid) [extracellular space] ⇌ Ketoprofen (2-(3-Benzoylphenyl)Propionic Acid) [periplasm]

685. potassium diffusion extracellular to periplasm
   potassium [extracellular space] ⇌ potassium [periplasm]

686. potassium transport via uniport reversible (facilitated diffusion), periplasmatic
   potassium [periplasm] ⇌ potassium [cytosol]

687. potassium proton antiporter irreversible, periplasmatic
   H+ [periplasm] + potassium [cytosol] → H+ [cytosol] + potassium [periplasm]

688. Lactulose diffusion extracellular to periplasm
   Lactulose [extracellular space] ⇌ Lactulose [periplasm]

689. Lactulose transport via proton symport, periplasmatic
   H+ [periplasm] + Lactulose [periplasm] ⇌ H+ [cytosol] + Lactulose [cytosol]

690. D-lactate diffusion extracellular to periplasm
   D-lactate [extracellular space] ⇌ D-lactate [periplasm]

691. D-Lactate Transport via Proton Symport, periplasmatic
   H+ [periplasm] + D-lactate [periplasm] ⇌ H+ [cytosol] + D-lactate [cytosol]

692. L-lactate diffusion extracellular to periplasm
   L-lactate [extracellular space] ⇌ L-lactate [periplasm]

693. L-Lactate Reversible Transport via Proton Symport, periplasmatic
   H+ [periplasm] + L-lactate [periplasm] ⇌ H+ [cytosol] + L-lactate [cytosol]

694. Lactose diffusion extracellular to periplasm
   Lactose [extracellular space] ⇌ Lactose [periplasm]

695. lactose transport via ABC system (import), periplasmatic
   ATP [cytosol] + H2O [cytosol] + Lactose [periplasm] → ADP [cytosol] + H+ [cytosol] + Lactose [cytosol] + phosphate [cytosol]

696. Lactose transport via proton symport, periplasmatic
   H+ [periplasm] + Lactose [periplasm] ⇌ H+ [cytosol] + Lactose [cytosol]

697. L-cysteate(1-) diffusion extracellular to periplasm
   L-cysteate(1-) [extracellular space] ⇌ L-cysteate(1-) [periplasm]

698. L-cysteate transport via ABC system, periplasmatic
   L-cysteate(1-) [periplasm] + ATP [cytosol] + H2O [cytosol] → L-cysteate(1-) [cytosol] + ADP [cytosol] + H+ [cytosol] + phosphate [cytosol]

699. L-leucine diffusion extracellular to periplasm
   L-leucine [extracellular space] ⇌ L-leucine [periplasm]

700. L-leucine transport via ABC system, periplasmatic
   ATP [cytosol] + H2O [cytosol] + L-leucine [periplasm] → ADP [cytosol] + H+ [cytosol] + L-leucine [cytosol] + phosphate [cytosol]

701. L-leucine reversible transport via proton symport, periplasmatic
   H+ [periplasm] + L-leucine [periplasm] ⇌ H+ [cytosol] + L-leucine [cytosol]

702. beta-glucuronidase reaction product export Losartan-E3174/ losartan-M6, periplasmatic
   Losartan-E3174/ losartan-M6 [cytosol] → Losartan-E3174/ losartan-M6 [periplasm]

703. Losartan-E3174/ losartan-M6 diffusion extracellular to periplasm
   Losartan-E3174/ losartan-M6 [extracellular space] ⇌ Losartan-E3174/ losartan-M6 [periplasm]

704. Losartan-N1-glucuronide diffusion extracellular to periplasm
   Losartan-N1-glucuronide [extracellular space] ⇌ Losartan-N1-glucuronide [periplasm]

705. Glucuronate transport in via proton symport Losartan-N1-glucuronide, periplasmatic
   H+ [periplasm] + Losartan-N1-glucuronide [periplasm] → H+ [cytosol] + Losartan-N1-glucuronide [cytosol]

706. Losartan-M4 (glucuronide derivative) diffusion extracellular to periplasm
   Losartan-M4 (glucuronide derivative) [extracellular space] ⇌ Losartan-M4 (glucuronide derivative) [periplasm]

707. Glucuronate transport in via proton symport Losartan-M4 (glucuronide derivative), periplasmatic
   H+ [periplasm] + Losartan-M4 (glucuronide derivative) [periplasm] → H+ [cytosol] + Losartan-M4 (glucuronide derivative) [cytosol]

708. Losartan-N2-glucuronide / Losartan-M7 diffusion extracellular to periplasm
   Losartan-N2-glucuronide / Losartan-M7 [extracellular space] ⇌ Losartan-N2-glucuronide / Losartan-M7 [periplasm]

709. Glucuronate transport in via proton symport Losartan-N2-glucuronide / Losartan-M7, periplasmatic
   H+ [periplasm] + Losartan-N2-glucuronide / Losartan-M7 [periplasm] → H+ [cytosol] + Losartan-N2-glucuronide / Losartan-M7 [cytosol]

710. beta-glucuronidase reaction product export Losartan, periplasmatic
   Losartan [cytosol] → Losartan [periplasm]

711. Losartan diffusion extracellular to periplasm
   Losartan [extracellular space] ⇌ Losartan [periplasm]

712. Glycodeoxycholic Acid diffusion extracellular to periplasm
   Glycodeoxycholic Acid [extracellular space] ⇌ Glycodeoxycholic Acid [periplasm]

713. Maltohexaose diffusion extracellular to periplasm
   Maltohexaose [extracellular space] ⇌ Maltohexaose [periplasm]

714. maltohexaose transport via ABC system, periplasmatic
   ATP [cytosol] + H2O [cytosol] + Maltohexaose [periplasm] → ADP [cytosol] + H+ [cytosol] + Maltohexaose [cytosol] + phosphate [cytosol]

715. maltotriose diffusion extracellular to periplasm
   maltotriose [extracellular space] ⇌ maltotriose [periplasm]

716. Maltotriose transport via ABC system, periplasmatic, EC 3.6.3
   ATP [cytosol] + H2O [cytosol] + maltotriose [periplasm] → ADP [cytosol] + H+ [cytosol] + maltotriose [cytosol] + phosphate [cytosol]

717. Maltose diffusion extracellular to periplasm
   Maltose [extracellular space] ⇌ Maltose [periplasm]

718. maltose transport via ABC system, periplasmatic, EC 3.6.3.19
   ATP [cytosol] + H2O [cytosol] + Maltose [periplasm] → ADP [cytosol] + H+ [cytosol] + Maltose [cytosol] + phosphate [cytosol]

719. maltose transport via PEP:Pyr PTS, periplasmatic
   Maltose [periplasm] + Phosphoenolpyruvate [cytosol] → Maltose 6-phosphate [cytosol] + Pyruvate [cytosol]

720. (S)-malate(2-) diffusion extracellular to periplasm
   L-malate [extracellular space] ⇌ L-malate [periplasm]

721. Malate transport via proton symport (2 H), periplasmatic
   2 H+ [periplasm] + L-malate [periplasm] → 2 H+ [cytosol] + L-malate [cytosol]

722. D-Mannose 6-phosphate diffusion extracellular to periplasm
   D-Mannose 6-phosphate [extracellular space] ⇌ D-Mannose 6-phosphate [periplasm]

723. Mannose-6-phosphate transport via phosphate antiport, periplasmatic
   D-Mannose 6-phosphate [periplasm] + 2 phosphate [cytosol] → D-Mannose 6-phosphate [cytosol] + 2 phosphate [periplasm]

724. mannotriose (beta-1,4) diffusion extracellular to periplasm
   mannotriose (beta-1,4) [extracellular space] ⇌ mannotriose (beta-1,4) [periplasm]

725. mannotriose transport via ABC transporter, periplasmatic
   ATP [cytosol] + H2O [cytosol] + mannotriose (beta-1,4) [periplasm] → ADP [cytosol] + H+ [cytosol] + mannotriose (beta-1,4) [cytosol] + phosphate [cytosol]

726. D-Mannose diffusion extracellular to periplasm
   D-Mannose [extracellular space] ⇌ D-Mannose [periplasm]

727. mannose transport via ABC transporter, periplasmatic
   ATP [cytosol] + H2O [cytosol] + D-Mannose [periplasm] → ADP [cytosol] + H+ [cytosol] + D-Mannose [cytosol] + phosphate [cytosol]

728. D-mannose transport via PEP:Pyr PTS, periplasmatic
   D-Mannose [periplasm] + Phosphoenolpyruvate [cytosol] → D-Mannose 6-phosphate [cytosol] + Pyruvate [cytosol]

729. Midazolam-Glucuronide diffusion extracellular to periplasm
   Midazolam-Glucuronide [extracellular space] ⇌ Midazolam-Glucuronide [periplasm]

730. Glucuronate transport in via proton symport Midazolam-glucuronide, periplasmatic
   H+ [periplasm] + Midazolam-Glucuronide [periplasm] → H+ [cytosol] + Midazolam-Glucuronide [cytosol]

731. Midazolam Glucuronide diffusion extracellular to periplasm
   Midazolam Glucuronide [extracellular space] ⇌ Midazolam Glucuronide [periplasm]

732. Glucuronate transport in via proton symport Midazolam Glucuronide, periplasmatic
   H+ [periplasm] + Midazolam Glucuronide [periplasm] → H+ [cytosol] + Midazolam Glucuronide [cytosol]

733. beta-glucuronidase reaction product export Midazolam, periplasmatic
   Midazolam [cytosol] → Midazolam [periplasm]

734. Midazolam diffusion extracellular to periplasm
   Midazolam [extracellular space] ⇌ Midazolam [periplasm]

735. Melibiose diffusion extracellular to periplasm
   Melibiose [extracellular space] ⇌ Melibiose [periplasm]

736. Melibiose transport in via symport, reversible, periplasmatic
   H+ [periplasm] + Melibiose [periplasm] ⇌ H+ [cytosol] + Melibiose [cytosol]

737. methanol diffusion extracellular to periplasm
   methanol [extracellular space] ⇌ methanol [periplasm]

738. Methanol Diffusion, periplasmatic
   methanol [periplasm] ⇌ methanol [cytosol]

739. L-methionyl-L-alanine diffusion extracellular to periplasm
   L-methionyl-L-alanine [extracellular space] ⇌ L-methionyl-L-alanine [periplasm]

740. L-methionyl-L-alanine transport via ABC system, periplasmatic
   ATP [cytosol] + H2O [cytosol] + L-methionyl-L-alanine [periplasm] → ADP [cytosol] + H+ [cytosol] + L-methionyl-L-alanine [cytosol] + phosphate [cytosol]

741. L-methionine-R-sulfoxide diffusion extracellular to periplasm
   L-methionine-R-sulfoxide [extracellular space] ⇌ L-methionine-R-sulfoxide [periplasm]

742. L-methionine R-oxide transport via ABC system, periplasmatic
   ATP [cytosol] + H2O [cytosol] + L-methionine-R-sulfoxide [periplasm] → ADP [cytosol] + H+ [cytosol] + L-methionine-R-sulfoxide [cytosol] + phosphate [cytosol]

743. L-Methionine Sulfoxide diffusion extracellular to periplasm
   L-Methionine Sulfoxide [extracellular space] ⇌ L-Methionine Sulfoxide [periplasm]

744. L-methionine S-oxide transport via ABC system, periplasmatic
   ATP [cytosol] + H2O [cytosol] + L-Methionine Sulfoxide [periplasm] → ADP [cytosol] + H+ [cytosol] + L-Methionine Sulfoxide [cytosol] + phosphate [cytosol]

745. D-Methionine diffusion extracellular to periplasm
   D-Methionine [extracellular space] ⇌ D-Methionine [periplasm]

746. D-methionine transport via ABC system, periplasmatic
   ATP [cytosol] + H2O [cytosol] + D-Methionine [periplasm] → ADP [cytosol] + H+ [cytosol] + D-Methionine [cytosol] + phosphate [cytosol]

747. L-methionine diffusion extracellular to periplasm
   L-methionine [extracellular space] ⇌ L-methionine [periplasm]

748. magnesium diffusion extracellular to periplasm
   magnesium [extracellular space] ⇌ magnesium [periplasm]

749. magnesium transport via ABC system, periplasmatic
   ATP [cytosol] + H2O [cytosol] + magnesium [periplasm] → ADP [cytosol] + H+ [cytosol] + magnesium [cytosol] + phosphate [cytosol]

750. magnesium transport in/out via permease (no H+), periplasmatic
   magnesium [cytosol] ⇌ magnesium [periplasm]

751. Misonidazole Glucuronide diffusion extracellular to periplasm
   Misonidazole Glucuronide [extracellular space] ⇌ Misonidazole Glucuronide [periplasm]

752. Glucuronate transport in via proton symport Misonidazole Glucuronide, periplasmatic
   H+ [periplasm] + Misonidazole Glucuronide [periplasm] → H+ [cytosol] + Misonidazole Glucuronide [cytosol]

753. beta-glucuronidase reaction product export Misonidazole, periplasmatic
   Misonidazole [cytosol] → Misonidazole [periplasm]

754. Misonidazole diffusion extracellular to periplasm
   Misonidazole [extracellular space] ⇌ Misonidazole [periplasm]

755. Menaquinone Secretion/ Uptake (Menaquinone 8), periplasmatic
   Menaquinone 8 [cytosol] ⇌ Menaquinone 8 [periplasm]

756. Menaquinone 8 diffusion extracellular to periplasm
   Menaquinone 8 [extracellular space] ⇌ Menaquinone 8 [periplasm]

757. Mn2+ diffusion extracellular to periplasm
   Mn2+ [extracellular space] ⇌ Mn2+ [periplasm]

758. manganese transport in via proton symport, periplasmatic
   H+ [periplasm] + Mn2+ [periplasm] → H+ [cytosol] + Mn2+ [cytosol]

759. D-Mannitol diffusion extracellular to periplasm
   D-Mannitol [extracellular space] ⇌ D-Mannitol [periplasm]

760. mannitol transport via PEP:Pyr PTS, periplasmatic
   D-Mannitol [periplasm] + Phosphoenolpyruvate [cytosol] → D-Mannitol 1-phosphate [cytosol] + Pyruvate [cytosol]

761. 3-(n-Morpholino)Propanesulfonic Acid diffusion extracellular to periplasm
   3-(n-Morpholino)Propanesulfonic Acid [extracellular space] ⇌ 3-(n-Morpholino)Propanesulfonic Acid [periplasm]

762. MOPS transport via ABC system, periplasmatic
   ATP [cytosol] + H2O [cytosol] + 3-(n-Morpholino)Propanesulfonic Acid [periplasm] → ADP [cytosol] + H+ [cytosol] + 3-(n-Morpholino)Propanesulfonic Acid [cytosol] + phosphate [cytosol]

763. Menaquinone 7 secretion, periplasmatic
   Menaquinone 7 [cytosol] → Menaquinone 7 [periplasm]

764. Menaquinone 7 diffusion extracellular to periplasm
   Menaquinone 7 [extracellular space] ⇌ Menaquinone 7 [periplasm]

765. Morphine 3-Glucuronide diffusion extracellular to periplasm
   Morphine 3-Glucuronide [extracellular space] ⇌ Morphine 3-Glucuronide [periplasm]

766. Glucuronate transport in via proton symport Morphine 3-Glucuronide, periplasmatic
   H+ [periplasm] + Morphine 3-Glucuronide [periplasm] → H+ [cytosol] + Morphine 3-Glucuronide [cytosol]

767. Morphine 6-Glucuronide diffusion extracellular to periplasm
   Morphine 6-Glucuronide [extracellular space] ⇌ Morphine 6-Glucuronide [periplasm]

768. Glucuronate transport in via proton symport Morphine 6-Glucuronide, periplasmatic
   H+ [periplasm] + Morphine 6-Glucuronide [periplasm] → H+ [cytosol] + Morphine 6-Glucuronide [cytosol]

769. beta-glucuronidase reaction product export Morphine, periplasmatic
   Morphine [cytosol] → Morphine [periplasm]

770. Morphine diffusion extracellular to periplasm
   Morphine [extracellular space] ⇌ Morphine [periplasm]

771. methanesulfonate diffusion extracellular to periplasm
   methanesulfonate [extracellular space] ⇌ methanesulfonate [periplasm]

772. methanesulfonate transport via ABC system (periplasm), periplasmatic
   ATP [cytosol] + H2O [cytosol] + methanesulfonate [periplasm] → ADP [cytosol] + H+ [cytosol] + methanesulfonate [cytosol] + phosphate [cytosol]

773. Transport of Thf, Extracellular , periplasmatic
   5-Methyltetrahydrofolate [cytosol] → 5-Methyltetrahydrofolate [periplasm]

774. Metronidazole Beta-D-Glucuronide diffusion extracellular to periplasm
   Metronidazole Beta-D-Glucuronide [extracellular space] ⇌ Metronidazole Beta-D-Glucuronide [periplasm]

775. Glucuronate transport in via proton symport Metronidazole Beta-D-Glucuronide, periplasmatic
   H+ [periplasm] + Metronidazole Beta-D-Glucuronide [periplasm] → H+ [cytosol] + Metronidazole Beta-D-Glucuronide [cytosol]

776. beta-glucuronidase reaction product export Metronidazole, periplasmatic
   Metronidazole [cytosol] → Metronidazole [periplasm]

777. Metronidazole diffusion extracellular to periplasm
   Metronidazole [extracellular space] ⇌ Metronidazole [periplasm]

778. Sodium diffusion extracellular to periplasm
   Sodium [extracellular space] ⇌ Sodium [periplasm]

779. Nicotinic acid transport by proton symport reversible, periplasmatic
   H+ [cytosol] + Nicotinate [cytosol] ⇌ H+ [periplasm] + Nicotinate [periplasm]

780. Nicotinate diffusion extracellular to periplasm
   Nicotinate [extracellular space] ⇌ Nicotinate [periplasm]

781. Sodium Proton Antiporter (H:Na Is 1:1), periplasmatic
   H+ [periplasm] + Sodium [cytosol] ⇌ H+ [cytosol] + Sodium [periplasm]

782. Nicotinamide transport by proton symport reversible, periplasmatic
   H+ [cytosol] + Nicotinamide [cytosol] ⇌ H+ [periplasm] + Nicotinamide [periplasm]

783. Nicotinamide diffusion extracellular to periplasm
   Nicotinamide [extracellular space] ⇌ Nicotinamide [periplasm]

784. Nitrosochloramphenicol diffusion extracellular to periplasm
   Nitrosochloramphenicol [extracellular space] ⇌ Nitrosochloramphenicol [periplasm]

785. Transport of Ammonium ion, periplasmatic
   Ammonium [periplasm] ⇌ Ammonium [cytosol]

786. Ammonium diffusion extracellular to periplasm
   Ammonium [extracellular space] ⇌ Ammonium [periplasm]

787. NMN diffusion extracellular to periplasm
   NMN [extracellular space] ⇌ NMN [periplasm]

788. NMN permease, periplasmatic
   NMN [periplasm] → NMN [cytosol]

789. Nitrite diffusion extracellular to periplasm
   Nitrite [extracellular space] ⇌ Nitrite [periplasm]

790. nitrite transport in via proton symport, irreversible, periplasmatic
   H+ [periplasm] + Nitrite [periplasm] → H+ [cytosol] + Nitrite [cytosol]

791. nitrate transport in via nitrite antiport, periplasmatic
   Nitrite [cytosol] + Nitrate [periplasm] → Nitrite [periplasm] + Nitrate [cytosol]

792. Nitrate diffusion extracellular to periplasm
   Nitrate [extracellular space] ⇌ Nitrate [periplasm]

793. nitrate transport via ABC system, periplasmatic, EC 3.6.3.26
   ATP [cytosol] + H2O [cytosol] + Nitrate [periplasm] → ADP [cytosol] + H+ [cytosol] + Nitrate [cytosol] + phosphate [cytosol]

794. nitrate transport in via proton symport, periplasmatic
   H+ [periplasm] + Nitrate [periplasm] → H+ [cytosol] + Nitrate [cytosol]

795. Nisoldipine (M5) Glucuronide diffusion extracellular to periplasm
   Nisoldipine (M5) Glucuronide [extracellular space] ⇌ Nisoldipine (M5) Glucuronide [periplasm]

796. Glucuronate transport in via proton symport Nisoldipine (M5) Glucuronide, periplasmatic
   H+ [periplasm] + Nisoldipine (M5) Glucuronide [periplasm] → H+ [cytosol] + Nisoldipine (M5) Glucuronide [cytosol]

797. beta-glucuronidase reaction product export Nisoldipine (M5), periplasmatic
   Nisoldipine (M5) [cytosol] → Nisoldipine (M5) [periplasm]

798. Nisoldipine (M5) diffusion extracellular to periplasm
   Nisoldipine (M5) [extracellular space] ⇌ Nisoldipine (M5) [periplasm]

799. Norverapamil Glucuronide diffusion extracellular to periplasm
   Norverapamil Glucuronide [extracellular space] ⇌ Norverapamil Glucuronide [periplasm]

800. Glucuronate transport in via proton symport Norverapamil Glucuronide, periplasmatic
   H+ [periplasm] + Norverapamil Glucuronide [periplasm] → H+ [cytosol] + Norverapamil Glucuronide [cytosol]

801. Norverapamil diffusion extracellular to periplasm
   Norverapamil [extracellular space] ⇌ Norverapamil [periplasm]

802. Nitrazepam, Benzalin, Neozepam diffusion extracellular to periplasm
   Nitrazepam, Benzalin, Neozepam [extracellular space] ⇌ Nitrazepam, Benzalin, Neozepam [periplasm]

803. N-Hydroxylated Phenacetin Glucuronide diffusion extracellular to periplasm
   N-Hydroxylated Phenacetin Glucuronide [extracellular space] ⇌ N-Hydroxylated Phenacetin Glucuronide [periplasm]

804. Glucuronate transport in via proton symport N-Hydroxylated Phenacetin Glucuronide, periplasmatic
   N-Hydroxylated Phenacetin Glucuronide [periplasm] + H+ [periplasm] → N-Hydroxylated Phenacetin Glucuronide [cytosol] + H+ [cytosol]

805. beta-glucuronidase reaction product export N-Hydroxylated Phenacetin, periplasmatic
   N-Hydroxylated Phenacetin [cytosol] → N-Hydroxylated Phenacetin [periplasm]

806. N-Hydroxylated Phenacetin diffusion extracellular to periplasm
   N-Hydroxylated Phenacetin [extracellular space] ⇌ N-Hydroxylated Phenacetin [periplasm]

807. O2 transport in via diffusion, periplasmatic
   O2 [periplasm] → O2 [cytosol]

808. O2 diffusion extracellular to periplasm
   O2 [extracellular space] ⇌ O2 [periplasm]

809. octadecanoate (n-C18:0) diffusion extracellular to periplasm
   octadecanoate (n-C18:0) [extracellular space] ⇌ octadecanoate (n-C18:0) [periplasm]

810. Octadecanoate transport via proton symport, periplasmatic
   H+ [periplasm] + octadecanoate (n-C18:0) [periplasm] → H+ [cytosol] + octadecanoate (n-C18:0) [cytosol]

811. O-Desmethylepigalantamine Glucuronide diffusion extracellular to periplasm
   O-Desmethylepigalantamine Glucuronide [extracellular space] ⇌ O-Desmethylepigalantamine Glucuronide [periplasm]

812. Glucuronate transport in via proton symport O-Desmethylepigalantamine Glucuronide, periplasmatic
   H+ [periplasm] + O-Desmethylepigalantamine Glucuronide [periplasm] → H+ [cytosol] + O-Desmethylepigalantamine Glucuronide [cytosol]

813. beta-glucuronidase reaction product export O-Desmethylepigalantamine, periplasmatic
   O-Desmethylepigalantamine [cytosol] → O-Desmethylepigalantamine [periplasm]

814. O-Desmethylepigalantamine diffusion extracellular to periplasm
   O-Desmethylepigalantamine [extracellular space] ⇌ O-Desmethylepigalantamine [periplasm]

815. O-Desmethylgalantamine Glucuronide diffusion extracellular to periplasm
   O-Desmethylgalantamine Glucuronide [extracellular space] ⇌ O-Desmethylgalantamine Glucuronide [periplasm]

816. Glucuronate transport in via proton symport O-Desmethylgalantamine Glucuronide, periplasmatic
   H+ [periplasm] + O-Desmethylgalantamine Glucuronide [periplasm] → H+ [cytosol] + O-Desmethylgalantamine Glucuronide [cytosol]

817. beta-glucuronidase reaction product export O-Desmethylgalantamine, periplasmatic
   O-Desmethylgalantamine [cytosol] → O-Desmethylgalantamine [periplasm]

818. O-Desmethylgalantamine diffusion extracellular to periplasm
   O-Desmethylgalantamine [extracellular space] ⇌ O-Desmethylgalantamine [periplasm]

819. Etravarine Monohydroxylated Glucuronide (M7) diffusion extracellular to periplasm
   Etravarine Monohydroxylated Glucuronide (M7) [extracellular space] ⇌ Etravarine Monohydroxylated Glucuronide (M7) [periplasm]

820. Glucuronate transport in via proton symport Etravarine Monohydroxylated Glucuronide (M7), periplasmatic
   H+ [periplasm] + Etravarine Monohydroxylated Glucuronide (M7) [periplasm] → H+ [cytosol] + Etravarine Monohydroxylated Glucuronide (M7) [cytosol]

821. beta-glucuronidase reaction product export Etravarine Monohydroxylated (M1  M2  M3), periplasmatic
   Etravarine Monohydroxylated (M1, M2, M3) [cytosol] → Etravarine Monohydroxylated (M1, M2, M3) [periplasm]

822. Etravarine Monohydroxylated (M1, M2, M3) diffusion extracellular to periplasm
   Etravarine Monohydroxylated (M1, M2, M3) [extracellular space] ⇌ Etravarine Monohydroxylated (M1, M2, M3) [periplasm]

823. Phenobarbital O-Glucuronide diffusion extracellular to periplasm
   Phenobarbital O-Glucuronide [extracellular space] ⇌ Phenobarbital O-Glucuronide [periplasm]

824. Glucuronate transport in via proton symport Phenobarbital O-Glucuronide, periplasmatic
   H+ [periplasm] + Phenobarbital O-Glucuronide [periplasm] → H+ [cytosol] + Phenobarbital O-Glucuronide [cytosol]

825. beta-glucuronidase reaction product export P-Hydroxyphenobarbital, periplasmatic
   P-Hydroxyphenobarbital [cytosol] → P-Hydroxyphenobarbital [periplasm]

826. P-Hydroxyphenobarbital diffusion extracellular to periplasm
   P-Hydroxyphenobarbital [extracellular space] ⇌ P-Hydroxyphenobarbital [periplasm]

827. Oxalate secretion by diffusion, periplasmatic
   oxalate(2-) [cytosol] → oxalate(2-) [periplasm]

828. oxalate(2-) diffusion extracellular to periplasm
   oxalate(2-) [extracellular space] ⇌ oxalate(2-) [periplasm]

829. phenylacetate diffusion extracellular to periplasm
   phenylacetate [extracellular space] ⇌ phenylacetate [periplasm]

830. phenylacetate transport in via proton symporter, periplasmatic
   H+ [periplasm] + phenylacetate [periplasm] ⇌ H+ [cytosol] + phenylacetate [cytosol]

831. Lead diffusion extracellular to periplasm
   Lead [extracellular space] ⇌ Lead [periplasm]

832. Lead (Pb+2) ABC transporter, periplasmatic
   ATP [cytosol] + H2O [cytosol] + Lead [cytosol] → ADP [cytosol] + H+ [cytosol] + Lead [periplasm] + phosphate [cytosol]

833. p-Cresol diffusion extracellular to periplasm
   p-Cresol [extracellular space] ⇌ p-Cresol [periplasm]

834. p-cresol transport via proton symport, periplasmatic
   H+ [periplasm] + p-Cresol [periplasm] ⇌ H+ [cytosol] + p-Cresol [cytosol]

835. Protoheme diffusion extracellular to periplasm
   Protoheme [extracellular space] ⇌ Protoheme [periplasm]

836. Heme transport via ABC system, periplasmatic
   ATP [cytosol] + H2O [cytosol] + Protoheme [periplasm] → ADP [cytosol] + H+ [cytosol] + Protoheme [cytosol] + phosphate [cytosol]

837. L-phenylalanine diffusion extracellular to periplasm
   L-phenylalanine [extracellular space] ⇌ L-phenylalanine [periplasm]

838. L-phenylalanine transport via proton symport, periplasmatic
   H+ [periplasm] + L-phenylalanine [periplasm] → H+ [cytosol] + L-phenylalanine [cytosol]

839. Transport of L-Phenylalanine  via Diffusion, periplasmatic
   L-phenylalanine [periplasm] ⇌ L-phenylalanine [cytosol]

840. 3-(3-Hydroxyphenyl)Propionate Glucuronide diffusion extracellular to periplasm
   3-(3-Hydroxyphenyl)Propionate Glucuronide [extracellular space] ⇌ 3-(3-Hydroxyphenyl)Propionate Glucuronide [periplasm]

841. Glucuronate transport in via proton symport 3-(3-Hydroxyphenyl)Propionate Glucuronide, periplasmatic
   H+ [periplasm] + 3-(3-Hydroxyphenyl)Propionate Glucuronide [periplasm] → H+ [cytosol] + 3-(3-Hydroxyphenyl)Propionate Glucuronide [cytosol]

842. beta-glucuronidase reaction product export 3-(3-hydroxyphenyl)propionate, periplasmatic
   p-hydroxyphenylpropionic acid [cytosol] → p-hydroxyphenylpropionic acid [periplasm]

843. p-hydroxyphenylpropionic acid diffusion extracellular to periplasm
   p-hydroxyphenylpropionic acid [extracellular space] ⇌ p-hydroxyphenylpropionic acid [periplasm]

844. Phenacetin Glucuronide diffusion extracellular to periplasm
   Phenacetin Glucuronide [extracellular space] ⇌ Phenacetin Glucuronide [periplasm]

845. Glucuronate transport in via proton symport Phenacetin Glucuronide, periplasmatic
   H+ [periplasm] + Phenacetin Glucuronide [periplasm] → H+ [cytosol] + Phenacetin Glucuronide [cytosol]

846. Pimelate diffusion extracellular to periplasm
   Pimelate [extracellular space] ⇌ Pimelate [periplasm]

847. pimelate transport via diffusion, reversible, periplasmatic
   Pimelate [periplasm] ⇌ Pimelate [cytosol]

848. phosphate transport via ABC system, periplasmatic
   ATP [cytosol] + H2O [cytosol] + phosphate [periplasm] → ADP [cytosol] + H+ [cytosol] + 2 phosphate [cytosol]

849. PIt6b irreversible, periplasmatic
   H+ [periplasm] + phosphate [periplasm] → H+ [cytosol] + phosphate [cytosol]

850. PIt7ir, periplasmatic
   3 Sodium [periplasm] + phosphate [periplasm] → 3 Sodium [cytosol] + phosphate [cytosol]

851. hydrogenphosphate diffusion extracellular to periplasm
   phosphate [extracellular space] ⇌ phosphate [periplasm]

852. (R)-Pantothenate diffusion extracellular to periplasm
   (R)-Pantothenate [extracellular space] ⇌ (R)-Pantothenate [periplasm]

853. Pantothenate sodium symporter, periplasmatic
   Sodium [periplasm] + (R)-Pantothenate [periplasm] → Sodium [cytosol] + (R)-Pantothenate [cytosol]

854. Propionate transport via proton symport reversible, periplasmatic
   H+ [cytosol] + Propionate [cytosol] ⇌ H+ [periplasm] + Propionate [periplasm]

855. propionate diffusion extracellular to periplasm
   Propionate [extracellular space] ⇌ Propionate [periplasm]

856. Diphosphate exporter, periplasmatic
   Diphosphate [cytosol] → Diphosphate [periplasm]

857. Diphosphate diffusion extracellular to periplasm
   Diphosphate [extracellular space] ⇌ Diphosphate [periplasm]

858. Phenylpropanoate diffusion extracellular to periplasm
   Phenylpropanoate [extracellular space] ⇌ Phenylpropanoate [periplasm]

859. 3-phenylpropionate transport via proton symport, reversible, periplasmatic
   H+ [periplasm] + Phenylpropanoate [periplasm] ⇌ H+ [cytosol] + Phenylpropanoate [cytosol]

860. Probenecid Acyl Beta-D-Glucuronide diffusion extracellular to periplasm
   Probenecid Acyl Beta-D-Glucuronide [extracellular space] ⇌ Probenecid Acyl Beta-D-Glucuronide [periplasm]

861. Glucuronate transport in via proton symport Probenecid Acyl Beta-D-Glucuronide, periplasmatic
   H+ [periplasm] + Probenecid Acyl Beta-D-Glucuronide [periplasm] → H+ [cytosol] + Probenecid Acyl Beta-D-Glucuronide [cytosol]

862. beta-glucuronidase reaction product export Probenecid, periplasmatic
   Probenecid [cytosol] → Probenecid [periplasm]

863. Probenecid diffusion extracellular to periplasm
   Probenecid [extracellular space] ⇌ Probenecid [periplasm]

864. Prontosil Glucuronide diffusion extracellular to periplasm
   Prontosil Glucuronide [extracellular space] ⇌ Prontosil Glucuronide [periplasm]

865. Glucuronate transport in via proton symport Prontosil Glucuronide, periplasmatic
   H+ [periplasm] + Prontosil Glucuronide [periplasm] → H+ [cytosol] + Prontosil Glucuronide [cytosol]

866. beta-glucuronidase reaction product export Prontosil, periplasmatic
   Prontosil [cytosol] → Prontosil [periplasm]

867. Prontosil diffusion extracellular to periplasm
   Prontosil [extracellular space] ⇌ Prontosil [periplasm]

868. Propranolol Glucuronide diffusion extracellular to periplasm
   Propranolol Glucuronide [extracellular space] ⇌ Propranolol Glucuronide [periplasm]

869. Glucuronate transport in via proton symport Propranolol Glucuronide, periplasmatic
   H+ [periplasm] + Propranolol Glucuronide [periplasm] → H+ [cytosol] + Propranolol Glucuronide [cytosol]

870. beta-glucuronidase reaction product export Propranolol, periplasmatic
   Propranolol [cytosol] → Propranolol [periplasm]

871. Propranolol diffusion extracellular to periplasm
   Propranolol [extracellular space] ⇌ Propranolol [periplasm]

872. L-proline diffusion extracellular to periplasm
   L-proline [extracellular space] ⇌ L-proline [periplasm]

873. Transport of Proline via Pat4, periplasmatic
   L-proline [periplasm] ⇌ L-proline [cytosol]

874. L-proline transport via ABC system, periplasmatic
   ATP [cytosol] + H2O [cytosol] + L-proline [periplasm] → ADP [cytosol] + H+ [cytosol] + phosphate [cytosol] + L-proline [cytosol]

875. L proline transport in via proton symport, periplasmatic
   H+ [periplasm] + L-proline [periplasm] → H+ [cytosol] + L-proline [cytosol]

876. Na+/Proline-L Symporter, periplasmatic
   Sodium [periplasm] + L-proline [periplasm] → Sodium [cytosol] + L-proline [cytosol]

877. Paroxetine Mii Glucuronide diffusion extracellular to periplasm
   Paroxetine Mii Glucuronide [extracellular space] ⇌ Paroxetine Mii Glucuronide [periplasm]

878. Glucuronate transport in via proton symport Paroxetine Mii Glucuronide, periplasmatic
   H+ [periplasm] + Paroxetine Mii Glucuronide [periplasm] → H+ [cytosol] + Paroxetine Mii Glucuronide [cytosol]

879. beta-glucuronidase reaction product export Paroxetine Mii, periplasmatic
   Paroxetine Mii [cytosol] → Paroxetine Mii [periplasm]

880. Paroxetine Mii diffusion extracellular to periplasm
   Paroxetine Mii [extracellular space] ⇌ Paroxetine Mii [periplasm]

881. Paroxetine Mi Glucuronide diffusion extracellular to periplasm
   Paroxetine Mi Glucuronide [extracellular space] ⇌ Paroxetine Mi Glucuronide [periplasm]

882. Glucuronate transport in via proton symport Paroxetine Mi Glucuronide, periplasmatic
   H+ [periplasm] + Paroxetine Mi Glucuronide [periplasm] → H+ [cytosol] + Paroxetine Mi Glucuronide [cytosol]

883. beta-glucuronidase reaction product export Paroxetine Mi, periplasmatic
   Paroxetine Mi [cytosol] → Paroxetine Mi [periplasm]

884. Paroxetine Mi diffusion extracellular to periplasm
   Paroxetine Mi [extracellular space] ⇌ Paroxetine Mi [periplasm]

885. pitavastatin-glucuronide diffusion extracellular to periplasm
   pitavastatin-glucuronide [extracellular space] ⇌ pitavastatin-glucuronide [periplasm]

886. Glucuronate transport in via proton symport pitavastatin-glucuronide, periplasmatic
   H+ [periplasm] + pitavastatin-glucuronide [periplasm] → H+ [cytosol] + pitavastatin-glucuronide [cytosol]

887. beta-glucuronidase reaction product export pitavastatin, periplasmatic
   pitavastatin [cytosol] → pitavastatin [periplasm]

888. pitavastatin diffusion extracellular to periplasm
   pitavastatin [extracellular space] ⇌ pitavastatin [periplasm]

889. pravastatin glucuronide diffusion extracellular to periplasm
   pravastatin glucuronide [extracellular space] ⇌ pravastatin glucuronide [periplasm]

890. Glucuronate transport in via proton symport pravastatin glucuronide, periplasmatic
   H+ [periplasm] + pravastatin glucuronide [periplasm] → H+ [cytosol] + pravastatin glucuronide [cytosol]

891. beta-glucuronidase reaction product export pravastatin, periplasmatic
   pravastatin [cytosol] → pravastatin [periplasm]

892. pravastatin diffusion extracellular to periplasm
   pravastatin [extracellular space] ⇌ pravastatin [periplasm]

893. Pyridoxamine diffusion extracellular to periplasm
   Pyridoxamine [extracellular space] ⇌ Pyridoxamine [periplasm]

894. Pyridoxamine transport via ECF transporter, periplasmatic
   ATP [cytosol] + H2O [cytosol] + Pyridoxamine [periplasm] → ADP [cytosol] + H+ [cytosol] + phosphate [cytosol] + Pyridoxamine [cytosol]

895. Pyridoxine diffusion extracellular to periplasm
   Pyridoxine [extracellular space] ⇌ Pyridoxine [periplasm]

896. Pyridoxine transport via ECF transporter, periplasmatic
   ATP [cytosol] + H2O [cytosol] + Pyridoxine [periplasm] → ADP [cytosol] + H+ [cytosol] + phosphate [cytosol] + Pyridoxine [cytosol]

897. Pyridoxal diffusion extracellular to periplasm
   Pyridoxal [extracellular space] ⇌ Pyridoxal [periplasm]

898. Pyridoxal transport via ECF transporter, periplasmatic
   ATP [cytosol] + H2O [cytosol] + Pyridoxal [periplasm] → ADP [cytosol] + H+ [cytosol] + phosphate [cytosol] + Pyridoxal [cytosol]

899. Lactam N-Glucuronide Of R406 diffusion extracellular to periplasm
   Lactam N-Glucuronide Of R406 [extracellular space] ⇌ Lactam N-Glucuronide Of R406 [periplasm]

900. Glucuronate transport in via proton symport Lactam N-Glucuronide Of R406, periplasmatic
   H+ [periplasm] + Lactam N-Glucuronide Of R406 [periplasm] → H+ [cytosol] + Lactam N-Glucuronide Of R406 [cytosol]

901. beta-glucuronidase reaction product export R406, periplasmatic
   R406 [cytosol] → R406 [periplasm]

902. R406 diffusion extracellular to periplasm
   R406 [extracellular space] ⇌ R406 [periplasm]

903. Glucuronide R529 diffusion extracellular to periplasm
   Glucuronide R529 [extracellular space] ⇌ Glucuronide R529 [periplasm]

904. Glucuronate transport in via proton symport Glucuronide R529, periplasmatic
   H+ [periplasm] + Glucuronide R529 [periplasm] → H+ [cytosol] + Glucuronide R529 [cytosol]

905. beta-glucuronidase reaction product export R529, periplasmatic
   R529 [cytosol] → R529 [periplasm]

906. R529 diffusion extracellular to periplasm
   R529 [extracellular space] ⇌ R529 [periplasm]

907. R788 (Fostamatinib) diffusion extracellular to periplasm
   R788 (Fostamatinib) [extracellular space] ⇌ R788 (Fostamatinib) [periplasm]

908. regorafenib-N-?î?Ö-glucuronide diffusion extracellular to periplasm
   regorafenib-N-ß-glucuronide [extracellular space] ⇌ regorafenib-N-ß-glucuronide [periplasm]

909. Glucuronate transport in via proton symport regorafenib-glucuronide, periplasmatic
   H+ [periplasm] + regorafenib-N-ß-glucuronide [periplasm] → H+ [cytosol] + regorafenib-N-ß-glucuronide [cytosol]

910. beta-glucuronidase reaction product export regorafenib, periplasmatic
   Regorafenib [cytosol] → Regorafenib [periplasm]

911. Regorafenib diffusion extracellular to periplasm
   Regorafenib [extracellular space] ⇌ Regorafenib [periplasm]

912. Repaglinide Acyl-Beta-D-Glucuronide diffusion extracellular to periplasm
   Repaglinide Acyl-Beta-D-Glucuronide [extracellular space] ⇌ Repaglinide Acyl-Beta-D-Glucuronide [periplasm]

913. Glucuronate transport in via proton symport Repaglinide Acyl-Beta-D-Glucuronide, periplasmatic
   H+ [periplasm] + Repaglinide Acyl-Beta-D-Glucuronide [periplasm] → H+ [cytosol] + Repaglinide Acyl-Beta-D-Glucuronide [cytosol]

914. beta-glucuronidase reaction product export Repaglinide, periplasmatic
   Repaglinide [cytosol] → Repaglinide [periplasm]

915. Repaglinide diffusion extracellular to periplasm
   Repaglinide [extracellular space] ⇌ Repaglinide [periplasm]

916. Riboflavin diffusion extracellular to periplasm
   Riboflavin [extracellular space] ⇌ Riboflavin [periplasm]

917. riboflavin transport in via proton symport reversible, periplasmatic
   H+ [periplasm] + Riboflavin [periplasm] ⇌ H+ [cytosol] + Riboflavin [cytosol]

918. D-ribose diffusion extracellular to periplasm
   D-ribose [extracellular space] ⇌ D-ribose [periplasm]

919. D-ribose transport via ABC system, periplasmatic, EC 3.6.3.17
   ATP [cytosol] + H2O [cytosol] + D-ribose [periplasm] → ADP [cytosol] + H+ [cytosol] + phosphate [cytosol] + D-ribose [cytosol]

920. D-ribose transport out via ABC system, periplasmatic
   ATP [cytosol] + H2O [cytosol] + D-ribose [cytosol] → ADP [cytosol] + H+ [cytosol] + phosphate [cytosol] + D-ribose [periplasm]

921. SKF 104557 Carbamyl Glucuronide diffusion extracellular to periplasm
   SKF 104557 Carbamyl Glucuronide [extracellular space] ⇌ SKF 104557 Carbamyl Glucuronide [periplasm]

922. Glucuronate transport in via proton symport SKF 104557 Carbamyl Glucuronide, periplasmatic
   H+ [periplasm] + SKF 104557 Carbamyl Glucuronide [periplasm] → H+ [cytosol] + SKF 104557 Carbamyl Glucuronide [cytosol]

Subsystem: Transport, periplasmatic